# Styrene degradation - Burkholderia mallei SAVP1
KEGG pathway bmv00643
Organism: Burkholderia mallei SAVP1 (Prokaryotes > Bacteria > Betaproteobacteria > Burkholderia)
Genes are placed on KEGG's reference pathway by orthology. The organism may not use every step.
Class: Metabolism > Xenobiotics biodegradation and metabolism

Reactions
* Homogentisate => 4-Maleylacetoacetate. Homogentisate + Oxygen <=> 4-Maleylacetoacetate (R02519, EC 1.13.11.5). Catalysed by homogentisate 1,2-dioxygenase: hmgA (BMASAVP1_A0856).
* 4-Maleylacetoacetate <=> 4-Fumarylacetoacetate (R03181, EC 5.2.1.2). Catalysed by maleylacetoacetate isomerase: maiA (BMASAVP1_A0097).
* 4-Fumarylacetoacetate => Fumarate + Acetoacetate. Acetoacetate + Fumarate <=> 4-Fumarylacetoacetate + H2O (R01364, EC 3.7.1.2). Catalysed by fumarylacetoacetase: fahA (BMASAVP1_A0857); fumarylacetoacetate (FAA) hydrolase: BMASAVP1_A0245.
* Acrylamide => Acrylic acid. Acrylic acid + Ammonia <=> Acrylamide + H2O (R05551, EC 3.5.1.4). Catalysed by amidase: BMASAVP1_0302, BMASAVP1_1087, BMASAVP1_A1098, nylA (BMASAVP1_A3414).
* Phenylacetaldehyde => Phenylacetic acid. Phenylacetaldehyde + NAD+ + H2O <=> Phenylacetic acid + NADH + H+ (R02536, EC 1.2.1.39). Catalysed by phenylacetaldehyde dehydrogenase: BMASAVP1_A3290, BMASAVP1_0348.
* 2-Phenylacetamide => Phenylacetic acid. 2-Phenylacetamide + H2O <=> Phenylacetic acid + Ammonia (R02540, EC 3.5.1.4). Catalysed by amidase: BMASAVP1_0302, BMASAVP1_1087, BMASAVP1_A1098, nylA.
